Vitamin B2 metabolism in Streptococcus parauberis NCFD 2020
Subsystem of AGORA2 Streptococcus parauberis NCFD 2020, a genome-scale metabolic model of Streptococcus parauberis NCFD 2020, version 2.01. It holds 6 reactions and 10 genes.

1. Ferroxidase, EC 1.16.3.1
   4 Fe2+ + 4 H+ + O2 => 4 Fe3+ + 2 H2O  (cytosol)
   Genes: SPB_RS01990 or SPB_RS04880

2. GTP diphosphokinase, EC 2.7.6.5
   ATP + GTP => AMP + Guanosine 3-diphosphate 5-triphosphate + H+  (cytosol)
   Genes: SPB_RS08490 or (SPB_RS08490 [WP_003104228.1] or yjbM [WP_003103704.1] or yjbM [SPB_RS02375])

3. 5-Nucleotidase (dTMP), EC 3.1.3.35, 3.1.3.5, 3.1.3.89
   H2O + NMN => phosphate + N-Ribosylnicotinamide  (cytosol)
   Genes: SPB_RS01695

4. Riboflavin Kinase, EC 2.7.1.26
   ATP + Riboflavin => ADP + FMN + H+  (cytosol)
   Genes: 873447.3.628_17_19.peg

5. FMN Adenylyltransferase, EC 2.7.7.2
   ATP + FMN + H+ => FAD + Diphosphate  (cytosol)
   Genes: 873447.3.628_17_19.peg

6. FMN reductase, EC 1.5.1.29
   FMN + H+ + NADH => Reduced FMN + NAD+  (cytosol)
   Genes: SPB_RS10815 [WP_003104239.1] or SPB_RS10810 [WP_003102888.1] or SPB_RS02720 [WP_003103016.1] or WP_003103666.1